1236608.7 (emmamglass/PATHGENN), a genome-scale metabolic model of Moraxella catarrhalis BBH18: subsystems with one or two reactions
The model file names no subsystems; reactions are grouped by the subsystem or pathway that their identifiers have in BiGG, VMH, KEGG or MetaCyc, so a group may be only a fragment of its pathway.
Gene identifiers with a prefix, such as mct:MCR_1036, appear to be sequence matches in KEGG and can belong to other species.

D-Alanine metabolism
- L-Alanine ⇌ D-Alanine in the cytosol. ALAR (EC 5.1.1.1), encoded by mct:MCR_1036.
- 2 D-Alanine + ATP → Ala-Ala + ADP + Phosphate + H+ in the cytosol. ALAALAr (EC 6.3.2.4), encoded by mct:MCR_0284.

Biosynthesis of type II polyketide backbone
- 3,5,7,9,11,13,15-Heptaoxo-hexadecanoyl-[acp] ⇌ 7,9,12-Octaketide intermediate 1 in the cytosol. R09259, encoded by mau:Micau_4017.

cyanate degradation
- H2CO3 + H+ ⇌ H2O + CO2 in the cytosol. Carbonic acid hydro-lyase (EC 4.2.1.1), encoded by alg:AQULUS_11450 or mct:MCR_1435 or mct:MCR_0745.

Butirosin and neomycin biosynthesis
- FMNH2 + NAD ⇌ FMN + NADH + H+ in the cytosol. FMNH2:NAD+ oxidoreductase (EC 1.5.1.-, 1.5.1.29, 1.5.1.39), encoded by lje:BUE77_07800.

Biosynthesis of ansamycins
- ribose-5-phosphate + Aminofructose 6-phosphate ⇌ Iminoerythrose 4-phosphate + Sedoheptulose7-phosphate in the cytosol. 1-deoxy-1-imino-D-erythrose 4-phosphate synthase (EC 2.2.1.1), encoded by mct:MCR_0537.

pyruvate fermentation to acetate and lactate I
- NAD + CoA + Pyruvate ⇌ NADH + CO2 + Acetyl-CoA in the cytosol. Pyruvate Dehydrogenase (EC 1.2.1.-, 1.2.1.M10, 1.2.4.1), encoded by mct:MCR_0893 or lte:JMUB4039_0651 or mct:MCR_0073 or mct:MCR_0892.

Xylene degradation
- 4-Methylcatechol + O2 → 2-Hydroxy-5-methyl-cis,cis-muconic semialdehyde + H+ in the cytosol. 4-Methylcatechol:oxygen 2,3-oxidoreductase(decyclizing) (EC 1.13.11.2), encoded by mmai:sS8_2508.
- 3-Methylcatechol + O2 → 2-Hydroxy-6-oxo-hept-2,4-dienoate + H+ in the cytosol. 3-Methylcatechol:oxygen 2,3-oxidoreductase(decyclizing) (EC 1.13.11.2), encoded by mmai:sS8_2508.

Lysine degradation
- 5-Oxopentanoate + H2O + NAD ⇌ Glutarate + NADH + 2 H+ in the cytosol. glutarate-semialdehyde:NAD+ oxidoreductase (EC 1.2.1.20), encoded by mct:MCR_0787.
- L-Lysine ⇌ L-beta-Lysine in the cytosol. L-Lysine 2,3-aminomutase (EC 5.4.3.2), encoded by tgr:Tgr7_1231.

molybdenum cofactor biosynthesis
- Molybdopterin + ATP ⇌ 5'-O-{[({[(5aR,8R,9aR)-2-amino-4-oxo-6-sulfanyl-7-sulfido-3,5,5a,8,9a,10-hexahydro-4H-pyrano[3,2-g]pteridin-8-yl]methoxy}phosphinato)oxy]phosphinato}adenosine + PPi in the cytosol. ATP:molybdopterin adenylyltransferase (EC 2.7.7.75), encoded by bbay:A4V04_07180 or mct:MCR_0760 or rpne:NCTC8284_03738.
- Molybdate + H+ + 5'-O-{[({[(5aR,8R,9aR)-2-amino-4-oxo-6-sulfanyl-7-sulfido-3,5,5a,8,9a,10-hexahydro-4H-pyrano[3,2-g]pteridin-8-yl]methoxy}phosphinato)oxy]phosphinato}adenosine ⇌ Mo-molybdopterin + H2O + AMP in the cytosol. Adenylyl-Molybdopterin:Molybdate Molybdate Transferase (Amp-Forming) (EC 2.10.1.1), encoded by iva:Isova_2221 or mct:MCR_0751 or aai:AARI_04680.

Aminoacyl-tRNA biosynthesis
- Glu-tRNA(Gln) + H2O + ATP + L-Glutamine ⇌ Gln-tRNA(Gln) + ADP + Phosphate + L-Glutamate + H+ in the cytosol. Glu-Trna(Gln):L-Glutamine Amido-Ligase(Adp-Forming) (EC 6.3.5.7), encoded by mct:MCR_1592 or mct:MCR_1589 or mct:MCR_1590.
- Asn-tRNA(Asn) + ADP + Phosphate + L-Glutamate + 2 H+ ⇌ Asp-tRNA(Asn) + H2O + ATP + L-Glutamine in the cytosol. Asp-tRNA(Asn):L-glutamine amido-ligase (ADP-forming) (EC 6.3.5.6), encoded by mct:MCR_1592 or mct:MCR_1589 or mct:MCR_1590.

Inositol phosphate metabolism
- Inositol 1-phosphate + H2O → L-Inositol + Phosphate in the cytosol. 1D-myo-Inositol 1-phosphate phosphohydrolase (EC 3.1.3.25), encoded by mct:MCR_1409.
- Inositol 4-phosphate + H2O → Phosphate + L-Inositol in the cytosol. 1D-myo-Inositol 4-phosphate phosphohydrolase (EC 3.1.3.25), encoded by mct:MCR_1409.

Streptomycin biosynthesis
- Inositol 3-phosphate + H2O → Phosphate + L-Inositol in the cytosol. Myo-Inositol-1(Or 4)-Monophosphatase (EC 3.1.3.25), encoded by mct:MCR_1409.

Naphthalene degradation
- (2-Naphthyl)methanol + NAD ⇌ 2-Naphthaldehyde + NADH + H+ in the cytosol. Alcohol:Nad+ Oxidoreductase (EC 1.1.1.1), encoded by bmu:Bmul_5179 or mct:MCR_0444 or ptb:DER53_04130.
- 1-Naphthalenemethanol + NAD ⇌ 1-Naphthaldehyde + NADH + H+ in the cytosol. 1-Hydroxymethylnaphthalene:Nad+ Oxidoreductase (EC 1.1.1.1), encoded by bmu:Bmul_5179 or mct:MCR_0444 or ptb:DER53_04130.

Retinol metabolism
- Retinol + NAD ⇌ Retinal + NADH + H+ in the cytosol. Retinol Dehydrogenase (EC 1.1.1.1, 1.1.1.105), encoded by bmu:Bmul_5179 or mct:MCR_0444 or ptb:DER53_04130.

superpathway of (Kdo)2-lipid A biosynthesis
- D-Ribulose5-phosphate ⇌ D-Arabinose5-phosphate in the cytosol. D-Arabinose-5-Phosphate Aldose-Ketose-Isomerase (EC 5.3.1.13), encoded by mct:MCR_0909.

Caprolactam degradation
- 2-Oxepanone + H2O → 6-Hydroxyhexanoate + H+ in the cytosol. epsilon-Caprolactone lactonohydrolase (EC 3.1.1.-, 3.1.1.17), encoded by lmoi:VV02_16325.

unsaturated, even numbered fatty acid beta-oxidation
- 3-Hydroxybutanoyl-CoA ⇌ H2O + Crotonyl-CoA in the cytosol. Atech2 (EC 4.2.1.119, 4.2.1.17, 4.2.1.55), encoded by dex:HWD60_13890 or anx:ACH33_09500.

superpathway of cytosolic glycolysis (plants), pyruvate dehydrogenase and TCA cycle
- NAD + CoA + 2-Oxoglutarate ⇌ NADH + CO2 + Succinyl-CoA in the cytosol. 2-Oxoglutarate dehydrogenase complex (EC 1.2.1.M9, 1.2.4.2, 1.8.1.4), encoded by lte:JMUB4039_0651 or mct:MCR_0072 or mct:MCR_0071 or mct:MCR_0073.

Fluorobenzoate degradation
- 5-Fluoromuconolactone + H2O ⇌ F- + 2 H+ + Maleylacetate in the cytosol. 5-fluoromuconolactone lactonohydrolase (EC 3.1.1.45), encoded by xba:C7S18_18470 or nmv:NITMOv2_1414.
- 4-Fluoromuconolactone + H2O ⇌ 2 H+ + F- + Maleylacetate in the cytosol. 4-fluoromuconolactone lactonohydrolase (EC 3.1.1.45), encoded by xba:C7S18_18470 or nmv:NITMOv2_1414.

Lipoic acid metabolism
- Apoprotein + Octanoyl-ACP ⇌ Protein N6-(octanoyl)lysine + H+ + ACP in the cytosol. octanoyl-[acp]:protein N6-octanoyltransferase (EC 2.3.1.181), encoded by mct:MCR_1153.

Galactose metabolism
- UDP-glucose ⇌ UDP-galactose in the cytosol. 4-epimerase (EC 5.1.3.2), encoded by mct:MCR_1799.

superpathway of seleno-compound metabolism
- O-Acetyl-L-serine + Selenide ⇌ Selenocysteine + Acetate in the cytosol. O3-Acetyl-L-serine acetate-lyase (adding hydrogen sulfide) (EC 2.5.1.47), encoded by pfla:Pflav_073950 or mct:MCR_1839.

enterobacterial common antigen biosynthesis
- UDP-N-acetylglucosamine + Undecaprenylphosphate ⇌ Undecaprenyl diphospho N-acetyl-glucosamine + UMP in the cytosol. Udp-N-Acetyl-D-Glucosamine:Undecaprenyl-Phosphate N-Acetyl-D-Glucosamine Phosphotransferase (EC 2.7.8.33), encoded by gur:Gura_3046.

Ascorbate and aldarate metabolism
- Glucurone + 2 H2O + NAD ⇌ D-Glucarate + NADH + 3 H+ in the cytosol. D-Glucuronolactone:NAD+ oxidoreductase (EC 1.2.1.3), encoded by sld:T261_0279.

Kdo transfer to lipid IVA III (Chlamydia)
- CMP-KDO + kdo2-lipid iva ⇌ Kdo3-lipid IVA + CMP + H+ in the cytosol. Cmp-3-Deoxy-D-Manno-Oct-2-Ulosonate:(Kdo)2-Lipid Iva 3-Deoxy-D-Manno-Oct-2-Ulosonate Transferase [(2->8) Glycosidic Bond-Forming] (EC 2.4.99.14), encoded by mct:MCR_1375.

trehalose degradation I (low osmolarity)
- H2O + Trehalose 6-phosphate ⇌ beta-D-Glucose + beta-D-Glucose 6-phosphate in the cytosol. R06113 (EC 3.2.1.122, 3.2.1.93), encoded by elp:P12B_c3817.

Synthesis and degradation of ketone bodies
- Acetoacetate + Succinyl-CoA ⇌ Succinate + Acetoacetyl-CoA in the cytosol. Succinyl-Coa:Acetoacetate Coa-Transferase (EC 2.8.3.5), encoded by mct:MCR_0737 or mct:MCR_0738.

Sphingolipid metabolism
- Sulfatide + H2O ⇌ Cerebroside + Sulfate + H+ in the cytosol. Sulfatide sulfohydrolase (EC 3.1.6.1, 3.1.6.8), encoded by vir:X953_15095.

Steroid hormone biosynthesis
- Estrone 3-sulfate + H2O → Estrone + Sulfate + H+ in the cytosol. Estrone 3-sulfate sulfohydrolase (EC 3.1.6.1, 3.1.6.2), encoded by vir:X953_15095.

Ethylbenzene degradation
- Benzoyl acetyl-CoA + CoA ⇌ Benzoyl-CoA + Acetyl-CoA in the cytosol. R05506 (EC 2.3.1.-, 2.3.1.16), encoded by mct:MCR_0092.

iron reduction and absorption
- 2 Fe2+ [extracellular] → 2 Fe2+ [cytosol]. RXN-9458.ce, no gene assigned.

4-coumarate degradation (anaerobic)
- p-Hydroxybenzaldehyde + NAD(P)+ + H2O → NADH-P-OR-NOP + 2 H+ + 4-Hydroxybenzoate in the cytosol. 4-hydroxybenzaldehyde dehydrogenase (EC 1.2.1.-), no gene assigned.

superpathway of fatty acid biosynthesis initiation (E. coli)
- Malonyl-acyl-carrierprotein- → CO2 + Acetyl-ACP in the cytosol. Malonyl-[Acyl-Carrier-Protein] Carboxy-Lyase (EC 2.3.1.-, 2.3.1.41, 4.1.1.-), no gene assigned.